One subsystem of output (mishakula-group/BioEMMA_article), a genome-scale metabolic model of an organism or community that the file does not name: 7 reactions and 9 genes.

1. 4-hydroxybenzaldehyde:NAD+ oxidoreductase, EC 1.2.1.64
   H2O + NAD + p-Hydroxybenzaldehyde <=> 2 H+ + NADH + 4-Hydroxybenzoate  (cytosol)
   Genes: GJPNBCKF_00715 or GJPNBCKF_02933 or GJPNBCKF_03039 or GJPNBCKF_03333 or GJPNBCKF_03409 or GJPNBCKF_03979 or GJPNBCKF_04011 or GJPNBCKF_04182

2. Benzaldehyde:NAD+ oxidoreductase, EC 1.2.1.29
   H2O + NAD + Benzaldehyde <=> 2 H+ + NADH + Benzoate  (cytosol)
   Genes: GJPNBCKF_00715 or GJPNBCKF_02933 or GJPNBCKF_03039 or GJPNBCKF_03333 or GJPNBCKF_03409 or GJPNBCKF_03979 or GJPNBCKF_04011 or GJPNBCKF_04182

3. D-4-Hydroxyphenylglycine:2-oxoglutarate aminotransferase, EC 2.6.1.72
   2-Oxoglutarate + D-4-Hydroxyphenylglycine <=> L-Glutamate + 4-Hydroxybenzoylformate  (cytosol)
   Genes: GJPNBCKF_01649

4. p-Methylbenzaldehyde:NADP+ oxidoreductase, EC 1.2.1.28
   H2O + NADP + p-Tolualdehyde <=> 2 H+ + NADPH + Toluate  (cytosol)
   Genes: GJPNBCKF_00715 or GJPNBCKF_02933 or GJPNBCKF_03039 or GJPNBCKF_03333 or GJPNBCKF_03409 or GJPNBCKF_04011 or GJPNBCKF_04182

5. rxn03934, EC 1.2.1.28
   H2O + NADP + o-Tolualdehyde <=> 2 H+ + NADPH + o-Toluate  (cytosol)
   Genes: GJPNBCKF_00715 or GJPNBCKF_02933 or GJPNBCKF_03039 or GJPNBCKF_03333 or GJPNBCKF_03409 or GJPNBCKF_04011 or GJPNBCKF_04182

6. rxn03935, EC 1.2.1.28
   H2O + NADP + m-Tolualdehyde <=> 2 H+ + NADPH + m-toluate  (cytosol)
   Genes: GJPNBCKF_00715 or GJPNBCKF_02933 or GJPNBCKF_03039 or GJPNBCKF_03333 or GJPNBCKF_03409 or GJPNBCKF_04011 or GJPNBCKF_04182

7. 3-hydroxybenzaldehyde:NAD+ oxidoreductase, EC 1.2.1.64
   H2O + NAD + 3-Hydroxybenzaldehyde <=> 2 H+ + NADH + 3-Hydroxybenzoate  (cytosol)
   Genes: GJPNBCKF_00715 or GJPNBCKF_02933 or GJPNBCKF_03039 or GJPNBCKF_03333 or GJPNBCKF_03409 or GJPNBCKF_03979 or GJPNBCKF_04011 or GJPNBCKF_04182

Genes: GJPNBCKF_00715, GJPNBCKF_02933, GJPNBCKF_03039, GJPNBCKF_03333, GJPNBCKF_03409, GJPNBCKF_03979, GJPNBCKF_04011, GJPNBCKF_04182, GJPNBCKF_01649

Subsystem: D-phenylglycine degradation